Quorum sensing - Rickettsia prowazekii GvV257
KEGG pathway rpg02024
Organism: Rickettsia prowazekii GvV257 (Prokaryotes > Bacteria > Alphaproteobacteria > Rickettsia)
Derived from the reference map by orthology, which does not show that the pathway is active here.
Class: Cellular Processes > Cellular community - prokaryotes

Genes:
MA5_01595: membrane protein insertase [K03217]
secE (MA5_02010): preprotein translocase subunit SecE [K03073]
secG (MA5_01755): preprotein translocase subunit SecG [K03075]
secY (MA5_00140): preprotein translocase subunit SecY [K03076]
yajC (MA5_04165): preprotein translocase subunit YajC [K03210]
MA5_04125: preprotein translocase subunit SecA [K03070; EC 7.4.2.8]
MA5_00835: signal recognition particle-docking protein FtsY [K03110]
MA5_01715: preprotein translocase subunit SecB [K03071]
MA5_02200: signal recognition particle protein [K03106; EC 3.6.5.4]
